A KEGG organism pathway
Organism: Clostridium sp. LQ25 (Prokaryotes > Bacteria > Clostridia > Clostridium)
Genes are placed on KEGG's reference pathway by orthology. The organism may not use every step.
Only part of this genome's gene assignments is listed here.

## Reaction sequence 1 (genes listed for only part of it)
1) L-Aspartate => Iminoaspartate. Reaction R00481 or R07410 or R07407.
2) Iminoaspartate => Quinolinate. Quinolinate + 2 H2O + Orthophosphate <=> Iminoaspartate + Glycerone phosphate (R04292, EC 2.5.1.72). Catalysed by quinolinate synthase: nadA (ONV75_04220).
3) Quinolinate => Nicotinate D-ribonucleotide. Nicotinate D-ribonucleotide + Diphosphate + CO2 <=> Quinolinate + 5-Phospho-alpha-D-ribose 1-diphosphate (R03348, EC 2.4.2.19). Catalysed by nicotinate-nucleotide pyrophosphorylase (carboxylating): nadC (ONV75_04230).
4) Nicotinate D-ribonucleotide <=> Deamino-NAD+. ATP + Nicotinate D-ribonucleotide <=> Diphosphate + Deamino-NAD+ (R03005, EC 2.7.7.18). Catalysed by nicotinate-nucleotide adenylyltransferase: nadD (ONV75_02880).
5) Deamino-NAD+ => NAD+. Reaction R00189 or R00257.

## Further reactions
- Nicotinate D-ribonucleotide <=> Nicotinate. Nicotinate D-ribonucleotide + Diphosphate + ADP + Orthophosphate <=> Nicotinate + 5-Phospho-alpha-D-ribose 1-diphosphate + ATP + H2O + H+ (R01724, EC 6.3.4.21). Catalysed by nicotinate phosphoribosyltransferase: ONV75_13040.
- Nicotinate D-ribonucleoside <=> Nicotinate. Nicotinate D-ribonucleoside + Orthophosphate <=> Nicotinate + alpha-D-Ribose 1-phosphate + H+ (R02295, EC 2.4.2.1). Catalysed by purine-nucleoside phosphorylase: deoD (ONV75_04400), deoD (ONV75_13465).
- Deamino-NAD+ => Nicotinate D-ribonucleotide. Deamino-NAD+ + H2O <=> AMP + Nicotinate D-ribonucleotide (R03004, EC 3.6.1.22). Catalysed by NAD+ diphosphatase: nudC (ONV75_19660).
- NAD+ => Nicotinamide D-ribonucleotide. NAD+ + H2O <=> AMP + Nicotinamide D-ribonucleotide (R00103, EC 3.6.1.22). Catalysed by NAD+ diphosphatase: nudC.
- Nicotinamide D-ribonucleotide <=> NAD+. ATP + Nicotinamide D-ribonucleotide <=> Diphosphate + NAD+ (R00137, EC 2.7.7.18). Catalysed by nicotinate-nucleotide adenylyltransferase: nadD.
- Nicotinamide-beta-riboside <=> Nicotinamide. Nicotinamide-beta-riboside + Orthophosphate <=> Nicotinamide + alpha-D-Ribose 1-phosphate (R02294, EC 2.4.2.1). Catalysed by purine-nucleoside phosphorylase: deoD.

This pathway is Nicotinate and nicotinamide metabolism - Clostridium sp. LQ25.
KEGG pathway clol00760
Class: Metabolism > Metabolism of cofactors and vitamins
